Path2Models BMID000000142125: Biosynthesis of ansamycins
Organism: Blattabacterium sp. (Panesthia angustipennis spadica) str. BPAA
1 reaction and 2 genes.
The model assigns no subsystems; reactions are grouped by the KEGG pathway of their KEGG reaction, so a group may be only a fragment of its pathway. Arrows are two-way because the pipeline did not curate directions.

1. sedoheptulose-7-phosphate:D-glyceraldehyde-3-phosphate glycolaldehydetransferase (MNXR60191_i), EC 2.2.1.-, 2.2.1.1
   sedoheptulose 7-phosphate(2-) + 1-deoxy-1-imino-D-erythrose 4-phosphate ⇌ 3-amino-3-deoxy-D-fructose 6-phosphate + D-ribose 5-phosphate  (intracellular)
   Genes: BPAA_240 or BPAA_241